Cardiolipin Biosynthesis CL(13:0/a-13:0/a-15:0/i-17:0) (SMP0196235)

Organism: Homo sapiens
Category: Metabolite Pathway / Metabolic

Reactions among these elements:
1. Dihydroxyacetone phosphate + NADH => Glycerol 3-phosphate + NAD; enzyme: Glycerol-3-phosphate dehydrogenase [NAD(+)], cytoplasmic (GPD1)

Proteins:
Glycerol-3-phosphate dehydrogenase [NAD(+)], cytoplasmic (GPD1, P21695); 1-Acyl-sn-glycerol-3-phosphate acyltransferase epsilon (AGPAT5, Q9NUQ2); Phosphatidate cytidylyltransferase 2 (CDS2, O95674); CDP-diacylglycerol--glycerol-3-phosphate 3-phosphatidyltransferase, mitochondrial (PGS1, Q32NB8); Phosphatidylglycerophosphatase and protein-tyrosine phosphatase 1 (PTPMT1, Q8WUK0); Cardiolipin synthase (CRLS1, Q9UJA2); Glycerol-3-phosphate acyltransferase

Genes in the diagram:
GPAM

Metabolites:
Anteisotridecanoyl-CoA; CDP-DG(a-15:0/i-17:0); Coenzyme A; Cytidine monophosphate; Cytidine triphosphate; Dihydroxyacetone phosphate; Glycerol 3-phosphate; Hydrogen Ion; NAD; NADH; PG(16:0/16:0); Phosphate; Pyrophosphate; Tridecanoyl-CoA; Water

Summary:
Cardiolipin (CL) is an important component of the inner mitochondrial membrane where it constitutes about 20% of the total lipid composition. It is essential for the optimal function of numerous enzymes that are involved in mitochondrial energy metabolism (Wikipedia). Cardiolipin biosynthesis occurs mainly in the mitochondria, but there also exists an alternative synthesis route for CDP-diacylglycerol that takes place in the endoplasmic reticulum. This second route may supplement this pathway. All membrane-localized enzymes are coloured dark green in the image. First, dihydroxyacetone phosphate (or glycerone phosphate) from glycolysis is used by the cytosolic enzyme glycerol-3-phosphate dehydrogenase [NAD(+)] to synthesize sn-glycerol 3-phosphate. Second, the mitochondrial outer membrane enzyme glycerol-3-phosphate acyltransferase esterifies an acyl-group to the sn-1 position of sn-glycerol 3-phosphate to form 1-acyl-sn-glycerol 3-phosphate (lysophosphatidic acid or LPA). Third, the enzyme 1-acyl-sn-glycerol-3-phosphate acyltransferase converts LPA into phosphatidic acid (PA or 1,2-diacyl-sn-glycerol 3-phosphate) by esterifying an acyl-group to the sn-2 position of the glycerol backbone. PA is then transferred to the inner mitochondrial membrane to continue cardiolipin synthesis. Fourth, magnesium-dependent phosphatidate cytidylyltransferase catalyzes the conversion of PA into CDP-diacylglycerol. Fifth, CDP-diacylglycerol--glycerol-3-phosphate 3-phosphatidyltransferase synthesizes phosphatidylglycerophosphate (PGP). Sixth, phosphatidylglycerophosphatase and protein-tyrosine phosphatase dephosphorylates PGP to form phosphatidylglycerol (PG). Last, cardiolipin synthase catalyzes the synthesis of cardiolipin by transferring a phosphatidyl group from a second CDP-diacylglycerol to PG. It requires a divalent metal cation cofactor.

References:
PMID 16678169, PMID 21173190, PMID 22409430, PMID 16460752, PMID 24549054, PMID 7772607, PMID 14702039, PMID 17974005